A KEGG organism pathway
Organism: Alteromonas macleodii Black Sea 11 (Prokaryotes > Bacteria > other Gammaproteobacteria > Alteromonas)
The steps and any description are KEGG's general ones. This genome's genes are matched to them by orthology.

Reactions:
  5-Oxopentanoate <=> Glutarate. 5-Oxopentanoate + NAD+ + H2O <=> Glutarate + NADH + H+ (R02401, EC 1.2.1.20). Catalysed by succinate-semialdehyde dehydrogenase / glutarate-semialdehyde dehydrogenase: AMBLS11_18295.
  Crotonoyl-CoA => (S)-3-Hydroxybutanoyl-CoA. (S)-3-Hydroxybutanoyl-CoA <=> Crotonoyl-CoA + H2O (R03026, EC 4.2.1.17). Catalysed by 3-hydroxyacyl-CoA dehydrogenase / enoyl-CoA hydratase / 3-hydroxybutyryl-CoA epimerase: fadJ (AMBLS11_05865); 3-hydroxyacyl-CoA dehydrogenase / enoyl-CoA hydratase / 3-hydroxybutyryl-CoA epimerase / enoyl-CoA isomerase: fadB (AMBLS11_02585).
  (S)-3-Hydroxybutanoyl-CoA <=> Acetoacetyl-CoA. (S)-3-Hydroxybutanoyl-CoA + NAD+ <=> Acetoacetyl-CoA + NADH + H+ (R01975, EC 1.1.1.35). Catalysed by 3-hydroxyacyl-CoA dehydrogenase / enoyl-CoA hydratase / 3-hydroxybutyryl-CoA epimerase: fadJ; 3-hydroxyacyl-CoA dehydrogenase / enoyl-CoA hydratase / 3-hydroxybutyryl-CoA epimerase / enoyl-CoA isomerase: fadB.
  Acetoacetyl-CoA => Acetyl-CoA. 2 Acetyl-CoA <=> CoA + Acetoacetyl-CoA (R00238, EC 2.3.1.9). Catalysed by acetyl-CoA C-acetyltransferase: AMBLS11_07660.
  L-Lysine <=> D-Lysine (R00460, EC 5.1.1.10). Catalysed by amino-acid racemase: AMBLS11_18565.
  [Dihydrolipoyllysine-residue succinyltransferase] S-glutaryldihydrolipoyllysine => Glutaryl-CoA. Glutaryl-CoA + Enzyme N6-(dihydrolipoyl)lysine <=> CoA + [Dihydrolipoyllysine-residue succinyltransferase] S-glutaryldihydrolipoyllysine (R02571, EC 2.3.1.61). Catalysed by 2-oxoglutarate dehydrogenase E2 component (dihydrolipoamide succinyltransferase): AMBLS11_08915.
  Enzyme N6-(dihydrolipoyl)lysine => Enzyme N6-(lipoyl)lysine. Enzyme N6-(dihydrolipoyl)lysine + NAD+ <=> Enzyme N6-(lipoyl)lysine + NADH + H+ (R07618, EC 1.8.1.4). Catalysed by dihydrolipoyl dehydrogenase: AMBLS11_13920.
  D-Lysine <=> 6-Amino-2-oxohexanoate. D-Lysine + 2-Oxo acid <=> 6-Amino-2-oxohexanoate + D-Amino acid (R02851, EC 2.6.1.21). Catalysed by D-alanine transaminase: AMBLS11_10495.
  4-Trimethylammoniobutanal => 4-Trimethylammoniobutanoate. 4-Trimethylammoniobutanal + NAD+ + H2O <=> 4-Trimethylammoniobutanoate + NADH + H+ (R03283, EC 1.2.1.3). Catalysed by aldehyde dehydrogenase (NAD+): AMBLS11_02405.

The pathway described above: Lysine degradation - Alteromonas macleodii Black Sea 11
KEGG pathway amk00310
Class: Metabolism > Amino acid metabolism
